One subsystem of AGORA2 Haemophilus influenzae PittEE, a genome-scale metabolic model of Haemophilus influenzae PittEE, version 2.01: 10 reactions and 8 genes.
Reactions are grouped by the subsystem they have in other AGORA2 strains.

1. NAD Kinase, EC 2.7.1.23
   ATP + NAD+ -> ADP + H+ + NADP+  (cytoplasm)
   Genes: Haemophilus_influenzae_PittEE__.RAST.CDS.592

2. NAD kinase (dTTP), EC 2.7.1.23
   dTTP + NAD+ -> dTDP + H+ + NADP+  (cytoplasm)
   Genes: Haemophilus_influenzae_PittEE__.RAST.CDS.592

3. nicotinamide-nucleotide adenylyltransferase, EC 2.7.7.1, 2.7.7.18
   ATP + H+ + NMN -> NAD+ + Diphosphate  (cytoplasm)
   Genes: Haemophilus_influenzae_PittEE__.RAST.CDS.1669 or Haemophilus_influenzae_PittEE__.RAST.CDS.1670

4. NMN phosphatase, EC 3.1.3.2
   ADP + H+ + NMN -> ATP + N-Ribosylnicotinamide  (cytoplasm)
   Genes: Haemophilus_influenzae_PittEE__.RAST.CDS.1669 or Haemophilus_influenzae_PittEE__.RAST.CDS.1670

5. Purine-Nucleoside Phosphorylase, EC 2.4.2.-, 2.4.2.1
   phosphate + N-Ribosylnicotinamide <-> H+ + Nicotinamide + alpha-D-Ribose 1-phosphate  (cytoplasm)
   Genes: Haemophilus_influenzae_PittEE__.RAST.CDS.81

6. nucleotide phosphatase, EC 2.4.2.1
   H+ + Nicotinate + alpha-D-Ribose 1-phosphate <-> Nicotinate D-ribonucleoside + phosphate  (cytoplasm)
   Genes: Haemophilus_influenzae_PittEE__.RAST.CDS.81

7. NAD(P) transhydrogenase (B-specific), EC 1.6.1.1
   NAD+ + NADPH <-> NADH + NADP+  (cytoplasm)
   Genes: Haemophilus_influenzae_PittEE__.RAST.CDS.875 or Haemophilus_influenzae_PittEE__.RAST.CDS.876 or Haemophilus_influenzae_PittEE__.RAST.CDS.877

8. NAPRTase, EC 2.4.2.11
   H+ + Nicotinate + 5-Phospho-alpha-D-ribose 1-diphosphate -> Nicotinate D-ribonucleotide + Diphosphate  (cytoplasm)

9. Nicotinate-nucleotide dimethylbenzimidazole phosphoribosyltransferase, EC 2.4.2.21
   5,6-Dimethylbenzimidazole + Nicotinate D-ribonucleotide -> N1-(5-Phospho-alpha-D-ribosyl)-5,6-dimethylbenzimidazole + H+ + Nicotinate  (cytoplasm)

10. Nicotinate D-Ribonucleotide Phosphohydrolase, EC 3.1.3.-, 3.1.3.5
   H2O + Nicotinate D-ribonucleotide -> Nicotinate D-ribonucleoside + phosphate  (cytoplasm)
   Genes: Haemophilus_influenzae_PittEE__.RAST.CDS.443

Subsystem: NAD metabolism